Ubiquinone and other terpenoid-quinone biosynthesis in Massiliomicrobiota timonensis (metagenomic species pangenome msp_0877)
Subsystem of Gut microbiome atlas model msp_0877, a genome-scale metabolic model of Massiliomicrobiota timonensis (metagenomic species pangenome msp_0877). It holds 5 reactions.
The model file names no subsystems; reactions are grouped by the subsystem or pathway that their identifiers have in BiGG, VMH, KEGG or MetaCyc, so a group may be only a fragment of its pathway.

reaction | equation | compartment | EC | gene rule | PMID
rxn00527: L-Tyrosine:2-oxoglutarate aminotransferase | 2-Oxoglutarate + L-Tyrosine ⇌ L-Glutamate + p-hydroxyphenylpyruvate | cytosol | 2.6.1.1, 2.6.1.1, 2.6.1.9, 2.6.1.5, 2.6.1.57, 2.6.1.9 | - | -
rxn03393: Octaprenyl-hydroxybenzoate decarboxylase | H+ + 3-Octaprenyl-4-hydroxybenzoate → CO2 + 2-Octaprenylphenol | cytosol | 4.1.1.- | - | -
rxn11642 | CO2 + 2-Polyprenylphenol ⇌ H+ + 4-Hydroxy-3-polyprenylbenzoate | cytosol | 4.1.1.- | - | -
rxn11703: 2-succinyl-6-hydroxy-2,4-cyclohexadiene-1-carboxylate synthase | 2-Succinyl-5-enolpyruvyl-6-hydroxy-3-cyclohexene-1-carboxylate → Pyruvate + SHCHC | cytosol | 4.2.99.20 | - | -
rxn02832: O-succinylbenzoate-CoA synthase | SHCHC → H2O + Succinylbenzoate | cytosol | 4.2.1.-, 4.2.1.113 | - | -